One subsystem of Clostridium beijerinckii NCIMB 8052 (jmcamza/biotech-strains-gems), a genome-scale metabolic model of Clostridium beijerinckii NCIMB 8052: 6 reactions and 3 genes.
The model file names no subsystems; reactions are grouped by the subsystem or pathway that their identifiers have in BiGG, VMH, KEGG or MetaCyc, so a group may be only a fragment of its pathway.

1. Acetylornithine deacetylase, EC 3.5.1.14, 3.5.1.16
   N2-Acetyl-L-ornithine + H2O → Acetate + L Ornithine  (cytosol)

2. Ornithine carbamoyltransferase, EC 2.1.3.3
   Carbamoyl phosphate + L Ornithine ⇌ L-Citrulline + H+ + Phosphate  (cytosol)
   Genes: argF [WP_012060677_1]

3. Dihydroxy acid dehydratase  2 3 dihydroxy 3 methylpentanoate
   (R)-2,3-Dihydroxy-3-methylpentanoate → H2O + R 2 Oxo 3 methylpentanoate  (cytosol)
   Genes: ilvD [WP_011968838_1]

4. Isoleucine dehydrogenase, EC 1.4.1.20, 1.4.1.9
   H2O + L-Isoleucine + NAD+ ⇌ H+ + NADH + Ammonium + R 2 Oxo 3 methylpentanoate  (cytosol)

5. L methionine R oxide reductase  trdrd
   Reduced thioredoxin + L methionine R oxide → H2O + L-Methionine + Oxidized thioredoxin  (cytosol)
   Genes: msrB [WP_012058675_1]

6. L methionine R oxide  H2O2
   Hydrogen peroxide + L-Methionine → H2O + L methionine R oxide  (cytosol)
   Genes: msrB [WP_012058675_1]

Subsystem: Amino acids and related molecules